Organism: Bos taurus
Category: Metabolic

Summary
A triglyceride (TG, triacylglycerol, TAG, or triacylglyceride) is an ester derived from glycerol and three fatty acids. Triglycerides are the main constituents of body fat in humans and other animals, as well as vegetable fat. They are also present in the blood to enable the bidirectional transference of adipose fat and blood glucose from the liver, and are a major component of human skin oils (Wikipedia). De novo biosynthesis of triglycerides is also known as the phosphatidic acid pathway, and it is mainly associated with the liver and adipose tissue. All membrane-localized enzymes are coloured dark green in the image. First, dihydroxyacetone phosphate (or glycerone phosphate) from glycolysis is used by the cytosolic enzyme glycerol-3-phosphate dehydrogenase [NAD(+)] to synthesize sn-glycerol 3-phosphate. Second, the mitochondrial outer membrane enzyme glycerol-3-phosphate acyltransferase esterifies an acyl-group to the sn-1 position of sn-glycerol 3-phosphate to form 1-acyl-sn-glycerol 3-phosphate (lysophosphatidic acid or LPA). The next three steps are localized to the endoplasmic reticulum membrane. The enzyme 1-acyl-sn-glycerol-3-phosphate acyltransferase converts LPA into phosphatidic acid (1,2-diacyl-sn-glycerol 3-phosphate) by esterifying an acyl-group to the sn-2 position of the glycerol backbone. Next, magnesium-dependent phosphatidate phosphatase catalyzes the conversion of phosphatidic acid into diacylglycerol. Last, the enzyme diacylglycerol O-acyltransferase synthesizes triacylglycerol from diacylglycerol and a fatty acyl-CoA.

Reactions and transport
1. NADH + Dihydroxyacetone phosphate + Hydrogen Ion => NAD + Glycerol 3-phosphate; catalyst: Glycerol-3-phosphate dehydrogenase [NAD(+)], cytoplasmic (GPD1)
2. Palmitoleyl-CoA + Glycerol 3-phosphate => Coenzyme A + LPA(16:1(9Z)/0:0); catalyst: Dihydroxyacetone phosphate acyltransferase (GNPAT)
3. Transport: LPA(16:1(9Z)/0:0) [Mitochondrial Outer Membrane] => LPA(16:1(9Z)/0:0) [Endoplasmic Reticulum Membrane]
4. Tetracosanoyl-CoA + LPA(16:1(9Z)/0:0) => Coenzyme A + PA(16:1(9Z)/24:0); catalyst: 1-acyl-sn-glycerol-3-phosphate acyltransferase alpha (AGPAT1)
5. Water + PA(16:1(9Z)/24:0) => DG(16:1(9Z)/24:0/0:0) + Phosphate; catalyst: Lipin 1 (LPIN1)
6. Tetracosanoyl-CoA + DG(16:1(9Z)/24:0/0:0) => Coenzyme A + TG(16:1(9Z)/24:0/24:0); catalyst: Diacylglycerol O-acyltransferase 1 (DGAT1)

Linked pathways
Glycolysis via Dihydroxyacetone phosphate

Proteins
Glycerol-3-phosphate dehydrogenase [NAD(+)], cytoplasmic (GPD1, Q5EA88); Dihydroxyacetone phosphate acyltransferase (GNPAT, A4IF87); Lipin 1 (LPIN1, E1BPE8); Diacylglycerol O-acyltransferase 1 (DGAT1, Q8MK44); 1-acyl-sn-glycerol-3-phosphate acyltransferase alpha (AGPAT1, Q95JH2)

Metabolites
Coenzyme A; DG(16:1(9Z)/24:0/0:0); Dihydroxyacetone phosphate; Glycerol 3-phosphate; Hydrogen Ion; LPA(16:1(9Z)/0:0); NAD; NADH; PA(16:1(9Z)/24:0); Palmitoleyl-CoA; Phosphate; TG(16:1(9Z)/24:0/24:0); Tetracosanoyl-CoA; Water

References
PMID 8944226

Pathway: De Novo Triacylglycerol Biosynthesis TG(16:1(9Z)/24:0/24:0) (SMP0074544, PW075560)